9-cis, 11-trans-octadecadienoyl-CoA degradation (isomerase-dependent, yeast) in an organism or community that the file does not name
Subsystem of Generated from BioCyc Pathway/Genome Database (bernardnguyen/RetSynth), a genome-scale metabolic model of an organism or community that the file does not name. It holds 10 reactions and 4 genes.

reaction | equation | compartment | EC | gene rule | PMID
RXN-14795 | 9-cis, 11-trans-octadecadienoyl-CoA + 2 CoA + 2 NAD+ + 2 oxygen + 2 H2O => 5-cis, 7-trans-tetradecadienoyl-CoA + 2 acetyl-CoA + 2 NADH + 2 hydrogen peroxide + 2 H+ | CCO-CYTOSOL | - | - | -
RXN-14796 | 5-cis, 7-trans-tetradecadienoyl-CoA + oxygen => 2-trans, 5-cis, 7-trans-tetradecatrienoyl-CoA + hydrogen peroxide | CCO-CYTOSOL | 1.3.3.6 | YGL205W | -
RXN-14797 | 2-trans, 5-cis, 7-trans-tetradecatrienoyl-CoA + H2O => (3R)-hydroxy- 5-cis, 7-trans-tetradecadienoyl-CoA | CCO-CYTOSOL | 4.2.1.119 | YKR009C | -
RXN-14798 | (3R)-hydroxy- 5-cis, 7-trans-tetradecadienoyl-CoA + NAD+ => 5-cis, 7-trans-3-oxo-tetradecadienoyl-CoA + NADH + H+ | CCO-CYTOSOL | - | YKR009C | -
RXN-14799 | 5-cis, 7-trans-3-oxo-tetradecadienoyl-CoA + CoA => 3-cis, 5-trans-dodecadienoyl-CoA + acetyl-CoA | CCO-CYTOSOL | 2.3.1.16 | YIL160C | -
RXN-14800 | 3-cis, 5-trans-dodecadienoyl-CoA => 2-trans, 5-trans-dodecadienoyl-CoA | CCO-CYTOSOL | 5.3.3.- | YLR284C | -
RXN-14801 | 2-trans, 5-trans-dodecadienoyl-CoA + H2O => (3R)-hydroxy-5-trans-dodecenoyl-CoA | CCO-CYTOSOL | 4.2.1.119 | YKR009C | -
RXN-14802 | (3R)-hydroxy-5-trans-dodecenoyl-CoA + NAD+ => 5-trans-3-oxo-dodecenoyl-CoA + NADH + H+ | CCO-CYTOSOL | - | YKR009C | -
RXN-14803 | 5-trans-3-oxo-dodecenoyl-CoA + CoA => 3-trans-decenoyl-CoA + acetyl-CoA | CCO-CYTOSOL | 2.3.1.16 | YIL160C | -
RXN-14804 | 3-trans-decenoyl-CoA => trans-dec-2-enoyl-CoA | CCO-CYTOSOL | 5.3.3.- | YLR284C | -